SRR9206259.asm1 (Gibbons-Lab/2021_microbiome_course_data): Phenylalanine, tyrosine and tryptophan biosynthesis
Organism: an organism or community that the file does not name
3 reactions and 2 genes.
The model file names no subsystems; reactions are grouped by the subsystem or pathway that their identifiers have in BiGG, VMH, KEGG or MetaCyc, so a group may be only a fragment of its pathway.

reaction | equation | compartment | EC | gene rule | PMID
ARNO | L-Arogenate + NAD+ => CO2 + H+ + NADH + L-Tyrosine | cytosol | - | k141_18_11 | -
Quinate dehydrogenase  NADP | NADP+ + Quinate <=> 3-Dehydroquinate + H+ + NADPH | cytosol | - | k141_59_40 | -
Anthranilate synthase 2 | Chorismate + Ammonium => Anthranilate + H2O + H+ + Pyruvate | cytosol | 4.1.3.27 | - | -